EMBL GEMs Bordetella genomosp 13 AU7206: Glycine and Serine Metabolism
Organism: Bordetella genomosp 13 AU7206
8 reactions and 17 genes.
The model file names no subsystems; reactions are grouped by the subsystem or pathway that their identifiers have in BiGG, VMH, KEGG or MetaCyc, so a group may be only a fragment of its pathway.

1. D-serine dehydrogenase (DSERDHr)
   NADP+ + D-Serine <=> 2-Aminomalonate semialdehyde + H+ + NADPH  (cytosol)
   Genes: WP_086079255.1

2. L-serine dehydrogenase (LSERDHr), EC 1.1.1.276
   NADP+ + L-Serine <=> 2-Aminomalonate semialdehyde + H+ + NADPH  (cytosol)
   Genes: WP_086079255.1

3. Phosphoglycerate dehydrogenase (PGCD), EC 1.1.1.95
   3-Phospho-D-glycerate + NAD+ => 3-Phosphohydroxypyruvate + H+ + NADH  (cytosol)
   Genes: WP_086077079.1 or WP_086077149.1 or WP_086080369.1 or WP_086080420.1 or WP_086080584.1 or WP_086080810.1 or WP_086080829.1

4. Phosphoserine transaminase (PSERT), EC 2.6.1.52
   3-Phosphohydroxypyruvate + L-Glutamate => 2-Oxoglutarate + O-Phospho-L-serine  (cytosol)
   Genes: WP_086079502.1

5. Phosphoserine phosphatase (L-serine) (PSP_L), EC 3.1.3.3
   H2O + O-Phospho-L-serine => Phosphate + L-Serine  (cytosol)
   Genes: WP_086079707.1 or WP_086080003.1

6. Glycine hydroxymethyltransferase, reversible (GHMT2r), EC 2.1.2.1
   L-Serine + 5,6,7,8-Tetrahydrofolate <=> Glycine + H2O + 5,10-Methylenetetrahydrofolate  (cytosol)
   Genes: WP_086080225.1

7. Glycine C-acetyltransferase (GLYAT), EC 2.3.1.37
   Acetyl-CoA + Glycine <=> L-2-Amino-3-oxobutanoate + CoA  (cytosol)
   Genes: WP_086077847.1

8. L-serine deaminase (SERD_L), EC 4.3.1.19
   L-Serine => Ammonium + Pyruvate  (cytosol)
   Genes: WP_086077200.1 or WP_086078529.1 or WP_086079764.1 or WP_086080665.1

Genes: WP_086079255.1, WP_086080225.1, WP_086077847.1, WP_086077079.1, WP_086077149.1, WP_086080369.1, WP_086080420.1, WP_086080584.1, WP_086080810.1, WP_086080829.1, WP_086079502.1, WP_086079707.1, WP_086080003.1, WP_086077200.1, WP_086078529.1, WP_086079764.1, WP_086080665.1